Model Exported from COBRA Toolbox (emilpaulitz/PCM): MetaCyc:pyridoxal 5'-phosphate salvage I
Organism: an organism or community that the file does not name
7 reactions and 2 genes.

reaction | equation | compartment | EC | gene rule | PMID
R00174: ATP:pyridoxal 5'-phosphotransferase | Adenosine 5-triphosphate + H+, proton + Pyridoxal + 0.448197 prot_standard => Adenosine 5-diphosphate + Pyridoxal phosphate | chloroplast | 2.7.1.35 | - | -
R00277: pyridoxamine-5'-phosphate:oxygen oxidoreductase (deaminating) | H2O, water + O2, oxygen + H+, proton + Pyridoxamine phosphate + 0.499798 prot_Q9LTX3 => Pyridoxal phosphate + Hydrogen peroxide + Ammonia | chloroplast | 1.4.3.5 | At5g49970 | -
R00278: pyridoxine 5'-phosphate:oxygen oxidoreductase | O2, oxygen + Pyridoxine phosphate + 0.499798 prot_Q9LTX3 => Pyridoxal phosphate + Hydrogen peroxide | chloroplast | 1.4.3.5 | At5g49970 | -
R01708: pyridoxine:NADP+ 4-oxidoreductase | NADP+ + Pyridoxine + 3.7271 prot_Q56Y42 => NADPH + H+, proton + Pyridoxal | chloroplast | 1.1.1.65 | At5g53580 | -
R01708_REV: pyridoxine:NADP+ 4-oxidoreductase (reversible) | NADPH + H+, proton + Pyridoxal + 0.756709 prot_Q56Y42 => NADP+ + Pyridoxine | chloroplast | 1.1.1.65 | At5g53580 | -
R01909: ATP:pyridoxine 5'-phosphotransferase | Adenosine 5-triphosphate + H+, proton + Pyridoxine + 0.448197 prot_standard => Adenosine 5-diphosphate + Pyridoxine phosphate | chloroplast | 2.7.1.35 | - | -
R02493: ATP:pyridoxal 5'-phosphotransferase | Adenosine 5-triphosphate + H+, proton + Pyridoxamine + 0.448197 prot_standard => Adenosine 5-diphosphate + Pyridoxamine phosphate | chloroplast | 2.7.1.35 | - | -